PC9.15_draft (dr-richard-barker/Myco_tissue_RNAseq): superpathway of histidine, purine, and pyrimidine biosynthesis
Organism: an organism or community that the file does not name
7 reactions and 5 genes.
The model file names no subsystems; reactions are grouped by the subsystem or pathway that their identifiers have in BiGG, VMH, KEGG or MetaCyc, so a group may be only a fragment of its pathway.

reaction | equation | compartment | EC | gene rule | PMID
(S)-dihydroorotate:quinone oxidoreductase | Ubiquinone-8 + S-Dihydroorotate -> Ubiquinol-8 + Orotate | cytosol | 1.3.3.1, 1.3.5.2 | KAJ8695171.1 | -
(S)-dihydroorotate:quinone oxidoreductase | Vitamin K1 + S-Dihydroorotate <-> Phytonadiol + Orotate | cytosol | 1.3.5.2 | KAJ8695171.1 | -
(S)-dihydroorotate:quinone oxidoreductase | 2-Demethylmenaquinone 8 + S-Dihydroorotate <-> 2-Demethylmenaquinol 8 + Orotate | cytosol | 1.3.5.2 | KAJ8695171.1 | -
(S)-dihydroorotate:quinone oxidoreductase | ETR-Quinones + S-Dihydroorotate -> ETR-Quinols + Orotate | cytosol | 1.3.5.2 | KAJ8695171.1 | -
(S)-dihydroorotate:quinone oxidoreductase | Ubiquinone-9 + S-Dihydroorotate -> 2,3-dimethoxy-5-methyl-6-[(2E,6E,10E,14E,18E,22E,26E,30E)-3,7,11,15,19,23,27,31,35-nonamethylhexatriaconta-2,6,10,14,18,22,26,30,34-nonaen-1-yl]benzene-1,4-diol + Orotate | cytosol | 1.3.5.2 | KAJ8695171.1 | -
(S)-dihydroorotate:quinone oxidoreductase | Ubidecarenone + S-Dihydroorotate -> 2-[(2E,6E,10E,14E,18E,22E,26E,30E,34E)-3,7,11,15,19,23,27,31,35,39-decamethyltetraconta-2,6,10,14,18,22,26,30,34,38-decaen-1-yl]-5,6-dimethoxy-3-methylbenzene-1,4-diol + Orotate | cytosol | 1.3.5.2 | KAJ8695171.1 | -
rxn46468 | Phosphate + H+ -> L-Aspartate + Carbamoylphosphate | cytosol | 2.1.3.2 | KAJ8689104.1 or KAJ8689105.1 or KAJ8694371.1 or KAJ8694548.1 | -